One subsystem of reduced_model_S42 (LewisLabUCSD/iCHO3K), a genome-scale metabolic model of an organism or community that the file does not name: 44 reactions and 61 genes.

- (galnac)1 (glcnac)1 (man)1 (ser/thr)1-Phosphate [endoplasmic reticulum] → (galnac)1 (glcnac)1 (man)1 (ser/thr)1-Phosphate [Golgi apparatus]. pcorem3 transport, encoded by Sar1b or (Sar1a and Sec13 and Sec31a) or (Sec31b and Sec23a) or (Sec23b and Sec24c) or Sec24a or Sec24b or Sec24d.
- (galnac)1 (glcnac)1 (man)1 (ser/thr)1-Phosphate + cdp-ribitol → rbtlpgalnmser + CDP in the Golgi apparatus. protein-O-mannose CDP-ribitoltransferase, encoded by Fktn.
- cdp-ribitol + rbtlpgalnmser → CDP + rbtlprbtlpgalnmser in the Golgi apparatus. protein-O-mannose CDP-ribitoltransferase, encoded by LOC113837384.
- udp-d-xylose + rbtlprbtlpgalnmser → udp c9h11n2o12p2 + xylrbtlprbtlpgalnmser in the Golgi apparatus. UDP-D-Xylose:Ribitol-5-Phosphate Beta1,4-Xylosyltransferase, encoded by Rxylt1.
- udp-n-acetyl-d-glucosamine + xylrbtlprbtlpgalnmser → udp c9h11n2o12p2 + nxylrbtlprbtlpgalnmser in the Golgi apparatus. UDP-GlcNAc:BetaGal Beta-1,3-N-Acetylglucosaminyltransferase, encoded by B3gnt2 or B3gnt4 or B3gnt3.
- nxylrbtlprbtlpgalnmser + udp-d-xylose → udp c9h11n2o12p2 + alpha dystroglycan in the Golgi apparatus. LARGE Xylosyl- And Glucuronyltransferase, encoded by Large1 or Large2.
- d-galactosyl-n-acylsphingosine + 3'-phosphoadenosine 5'-phosphosulfate; (2r,3s,4r,5r)-5-(6-amino-9h-purin-9-yl)-4-hydroxy-2-({[(sulfonatooxy)phosphinato]oxy}methyl)oxolan-3-yl phosphate → H+ + sulfatide galactocerebroside + adenosine 3',5'-bismonophosphate in the lysosome. Galactosylceramide Sulfotransferase, encoded by Gal3st1.
- h2o + d-galactosyl-n-acylsphingosine → d-glucose + n-acylsphingosine in the lysosome. Galactosylceramidase, encoded by Galc.
- cmp-n-acetylneuraminate + gibberellin a1(1-) → H+ + cmp c9h12n3o8p + gm1b in the cytosol. Beta-Galactoside Alpha-2, 3-Sialyltransferase, encoded by LOC113830741 or St3gal4 or St3gal2.
- cmp-n-acetylneuraminate + gm1b → H+ + cmp c9h12n3o8p + n-acetylneuraminosyl-d-galactosyl-n-acetyl-d-galactosaminyl-(n-acetylneuraminosyl)-d-galactosyl-d-glucosylceramide dianion in the cytosol. HMR 0823, encoded by St6galnac5 or St6galnac4 or St6galnac6 or St6galnac3.
- h2o + gibberellin a1(1-) → d-galactose + gibberellin a2 in the cytosol. Beta-Galactosidase, encoded by Lct or Glb1l or Glb1.
- cmp-n-acetylneuraminate + gibberellin a2 → H+ + cmp c9h12n3o8p + n-acetyl-beta-d-galactosaminyl-(1->4)-[alpha-n-acetylneuraminosyl-(2->3)]-beta-d-galactosyl-beta-d-glucosyl-(1<->1)-ceramide anion in the cytosol. Lactosylceramide Alpha-2, 3-Sialyltransferase, encoded by LOC113836690 or St3gal5.
- h2o + n-acetyl-beta-d-galactosaminyl-(1->4)-[alpha-n-acetylneuraminosyl-(2->3)]-beta-d-galactosyl-beta-d-glucosyl-(1<->1)-ceramide anion → n-acetyl-d-galactosamine + alpha-n-acetylneuraminosyl-(2->3)-beta-d-galactosyl-(1->4)-beta-d-glucosylceramide(1-); gm3 in the cytosol. Beta-N-Acetylhexosaminidase, encoded by LOC100756663 or LOC100756951 or LOC100766960 or Hexd or Hexa.
- h2o + alpha-n-acetylneuraminosyl-(2->3)-beta-d-galactosyl-(1->4)-beta-d-glucosylceramide(1-); gm3 → n-acetylneuraminate + galactosyl glucosyl ceramide in the cytosol. Exo-Alpha-Sialidase, encoded by Neu2 or Neu3 or Neu4 or Neu1.
- n-acetylneuraminate + d-galactosyl-n-acylsphingosine ⇌ h2o + gm4-pool in the cytosol. GapFill-R04018, encoded by Neu3 or Neu2 or Neu1 or Neu4.
- cmp-n-acetylneuraminate + galactosyl glucosyl ceramide → H+ + cmp c9h12n3o8p + alpha-n-acetylneuraminosyl-(2->3)-beta-d-galactosyl-(1->4)-beta-d-glucosylceramide(1-); gm3 in the cytosol. Lactosylceramide Alpha-2, 3-Sialyltransferase, encoded by St3gal5.
- udp-n-acetyl-d-galactosamine + alpha-n-acetylneuraminosyl-(2->3)-beta-d-galactosyl-(1->4)-beta-d-glucosylceramide(1-); gm3 → H+ + udp c9h11n2o12p2 + n-acetyl-beta-d-galactosaminyl-(1->4)-[alpha-n-acetylneuraminosyl-(2->3)]-beta-d-galactosyl-beta-d-glucosyl-(1<->1)-ceramide anion in the cytosol. (N-Acetylneuraminyl)-Galactosylglucosylceramide N-Acetylgalactosaminyltransferase, encoded by B4galnt1.
- cmp-n-acetylneuraminate + n-acetyl-beta-d-galactosaminyl-(1->4)-[alpha-n-acetylneuraminosyl-(2->3)]-beta-d-galactosyl-beta-d-glucosyl-(1<->1)-ceramide anion → H+ + cmp c9h12n3o8p + gd2 in the cytosol. Alpha-N-Acetylneuraminate Alpha-2, 8-Sialyltransferase, encoded by St8sia1.
- udpgalactose + gd2 → H+ + udp c9h11n2o12p2 + gd1b in the cytosol. Ganglioside Galactosyltransferase, encoded by B3galt4 or B3galt4.
- cmp-n-acetylneuraminate + gd1b → H+ + cmp c9h12n3o8p + gt1b in the cytosol. Beta-Galactoside Alpha-2, 3-Sialyltransferase, encoded by LOC113830741 or St3gal4 or St3gal2.
- cmp-n-acetylneuraminate + gt1b → H+ + cmp c9h12n3o8p + gq1b in the cytosol. HMR 0846, encoded by St8sia5.
- h2o + gq1b → n-acetylneuraminate + gt1b in the cytosol. Exo-Alpha-Sialidase, encoded by Neu2 or Neu3 or Neu1.
- cmp-n-acetylneuraminate + gt1b → H+ + cmp c9h12n3o8p + gq1balpha in the cytosol. HMR 0848, encoded by St6galnac6.
- cmp-n-acetylneuraminate + alpha-n-acetylneuraminosyl-(2->3)-beta-d-galactosyl-(1->4)-beta-d-glucosylceramide(1-); gm3 → H+ + cmp c9h12n3o8p + gd3 in the cytosol. Alpha-N-Acetylneuraminate Alpha-2, 8-Sialyltransferase, encoded by St8sia1.
- udp-n-acetyl-d-glucosamine + galactosyl glucosyl ceramide → H+ + udp c9h11n2o12p2 + lactotriaosylceramide in the cytosol. Lactosylceramide 1, 3-N-Acetyl-Beta-D-Glucosaminyltransferase, encoded by B3gnt5.
- udpgalactose + lactotriaosylceramide → H+ + udp c9h11n2o12p2 + paragloboside in the cytosol. HMR 0875, encoded by B4galt1 or B4galt2 or B4galt4 or B4galt3.
- udp-n-acetyl-d-glucosamine + paragloboside → H+ + udp c9h11n2o12p2 + nlc5cer in the cytosol. N-Acetyllactosaminide Beta-1, 3-N-Acetylglucosaminyltransferase, encoded by B3gnt2 or B4gat1 or B3gnt4 or B3gnt3.
- udpgalactose + nlc5cer → H+ + udp c9h11n2o12p2 + nLc6Cer in the cytosol. HMR 0890, encoded by B4galt1 or B4galt2 or B4galt4 or B4galt3.
- gdp-l-fucose + nLc6Cer → H+ + gdp c10h12n5o11p2 + vi2fuc-nlc6 in the cytosol. HMR_0898, encoded by Fut1 or LOC113836307.
- udpgalactose + vi2fuc-nlc6 → H+ + udp c9h11n2o12p2 + (gal)4 (glc)1 (glcnac)2 (lfuc)1 (cer)1 (14) in the cytosol. Fucosylgalactoside 3-Alpha-Galactosyltransferase, encoded by Abo or Abo.
- cmp-n-acetylneuraminate + gibberellin a1(1-) → H+ + cmp c9h12n3o8p + ganglioside gm1 in the cytosol. Lactosylceramide Alpha-2, 3-Sialyltransferase, encoded by St3gal5.
- h2o + ganglioside gm1 → d-galactose + n-acetyl-beta-d-galactosaminyl-(1->4)-[alpha-n-acetylneuraminosyl-(2->3)]-beta-d-galactosyl-beta-d-glucosyl-(1<->1)-ceramide anion in the cytosol. Beta-Galactosidase, encoded by Lct or Glb1l or Glb1.
- cmp-n-acetylneuraminate + ganglioside gm1 → H+ + cmp c9h12n3o8p + n-acetylneuraminosyl-d-galactosyl-n-acetyl-d-galactosaminyl-(n-acetylneuraminosyl)-d-galactosyl-d-glucosylceramide dianion in the cytosol. Beta-Galactoside Alpha-2, 3-Sialyltransferase, encoded by LOC113830741 or St3gal4 or St3gal2.
- n-acylsphingosine + udpgalactose → H+ + udp c9h11n2o12p2 + d-galactosyl-n-acylsphingosine in the cytosol. RE2677, no gene assigned.
- udpgalactose + n-acylsphingosine → H+ + udp c9h11n2o12p2 + d-galactosyl-n-acylsphingosine in the Golgi apparatus. RE2677, encoded by LOC100757466.
- h2o + trihexosyl ceramide → d-galactose + galactosyl glucosyl ceramide in the cytosol. Alpha-Galactosidase, encoded by Gla.
- trihexosyl ceramide + udp-n-acetyl-d-galactosamine → H+ + udp c9h11n2o12p2 + globoside in the cytosol. Globotriaosylceramide 3-Beta-N-Acetylgalactosaminyltransferase, encoded by B3galnt1.
- h2o + globoside → n-acetyl-d-galactosamine + trihexosyl ceramide in the cytosol. Beta-N-Acetylhexosaminidase, encoded by LOC100756663 or LOC100756951 or LOC100766960 or Hexd or Hexa.
- globoside + udp-n-acetyl-d-galactosamine → H+ + udp c9h11n2o12p2 + n-acetyl-d-galactosaminyl-n-acetyl-d-galactosaminyl-1,3-d-galactosyl-1,4-d-galactosyl-1,4-d-glucosylceramide in the cytosol. Globoside Alpha-N-Acetylgalactosaminyltransferase, encoded by Gbgt1.
- h2o + n-acetyl-d-galactosaminyl-n-acetyl-d-galactosaminyl-1,3-d-galactosyl-1,4-d-galactosyl-1,4-d-glucosylceramide → n-acetyl-d-galactosamine + globoside in the cytosol. Alpha-N-Acetylgalactosaminidase, encoded by Naga.
- udp-n-acetyl-d-galactosamine + trihexosyl ceramide → H+ + udp c9h11n2o12p2 + globoside in the lysosome. Globotriaosylceramide 3-Beta-N-Acetylgalactosaminyltransferase, encoded by B3galnt1.
- h2o + globoside → n-acetyl-d-galactosamine + trihexosyl ceramide in the lysosome. Beta-N-Acetylhexosaminidase, encoded by LOC100756663 or LOC100756951 or LOC100766960 or Hexd or Hexa.
- gm2a + n-acetyl-beta-d-galactosaminyl-(1->4)-[alpha-n-acetylneuraminosyl-(2->3)]-beta-d-galactosyl-beta-d-glucosyl-(1<->1)-ceramide anion → gm2a:gm2-ganglioside in the lysosome. HMR 0835, encoded by Gm2a.
- h2o + gm2a:gm2-ganglioside → gm2a + n-acetyl-d-galactosamine + alpha-n-acetylneuraminosyl-(2->3)-beta-d-galactosyl-(1->4)-beta-d-glucosylceramide(1-); gm3 in the lysosome. Beta-N-Acetylhexosaminidase, encoded by LOC100756663 or LOC100756951 or LOC100766960 or Hexd or Hexa.

Genes: Large1, Large2, Sar1b, Sar1a, Sec13, Sec31a, Sec31b, Sec23a, Sec23b, Sec24c, Sec24a, Sec24b, Sec24d, LOC113837384, Fktn, B3gnt2, B3gnt4, B3gnt3, Rxylt1, Neu3, Neu2, Neu1, Neu4, Gal3st1, Galc, Gla, B3galnt1, LOC100756663, LOC100756951, LOC100766960, Hexd, Hexa, Gbgt1, Naga, LOC113830741, St3gal4, St3gal2, Lct, Glb1l, Glb1, St3gal5, St6galnac5, St6galnac4, St6galnac6, St6galnac3, B4galnt1, Gm2a, St8sia1, B3galt4, St8sia5, LOC113836690, B3gnt5, B4galt1, B4galt2, B4galt4, B4galt3, B4gat1, Fut1, LOC113836307, Abo, LOC100757466

Subsystem: GLYCOSPHINGOLIPID METABOLISM